Leptospira interrogans serovar Copenhageni str. Fiocruz L1-130 (ModelSEED/ProjectNotebooks): Glycerolipid metabolism
Organism: Leptospira interrogans serovar Copenhageni
3 reactions and 3 genes.
The model file names no subsystems; reactions are grouped by the subsystem or pathway that their identifiers have in BiGG, VMH, KEGG or MetaCyc, so a group may be only a fragment of its pathway.

1. Glycerol:NAD+ oxidoreductase (rxn00763), EC 1.1.1.-, 1.1.1.1, 1.1.1.21
   Glycerol + NAD ⇌ H+ + NADH + D-Glyceraldehyde  (cytosol)
   Genes: peg_932

2. D-Glyceraldehyde:NAD+ oxidoreductase (rxn01286), EC 1.2.1.3
   H2O + NAD + D-Glyceraldehyde ⇌ 2 H+ + Glycerate + NADH  (cytosol)
   Genes: peg_2681

3. ATP:glycerol 3-phosphotransferase (rxn00615), EC 2.7.1.30
   ATP + Glycerol ⇌ Glycerol-3-phosphate + ADP  (cytosol)
   Genes: peg_1751